Phenylalanine metabolism in Moraxella catarrhalis 46P47B1
Subsystem of AGORA2 Moraxella catarrhalis 46P47B1, a genome-scale metabolic model of Moraxella catarrhalis 46P47B1, version 2.01. It holds 12 reactions and 13 genes.
Reactions are grouped by the subsystem they have in other AGORA2 strains.

- D-Erythrose 4-phosphate + Water + Phosphoenolpyruvate → 2-Dehydro-3-deoxy-D-arabino-heptonate 7-phosphate + hydrogenphosphate in the cytoplasm. 3-deoxy-D-arabino-heptulosonate 7-phosphate synthetase (EC 4.1.2.15), encoded by unknown genes and E9M_RS08560. MetaNetX MNXR1486.
- 2-Dehydro-3-deoxy-D-arabino-heptonate 7-phosphate → 3-Dehydroquinate + hydrogenphosphate in the cytoplasm. 3-dehydroquinate synthase (EC 4.2.3.4), encoded by E9M_RS07380 or aroB [WP_003657652.1]. MetaNetX MNXR1594.
- 3-Dehydroquinate → 3-Dehydroshikimate + Water in the cytoplasm. 3-dehydroquinate dehydratase, irreversible (EC 4.2.1.10), encoded by E9M_RS03725 or WP_003663444.1. MetaNetX MNXR55233.
- 3-Dehydroshikimate + proton + Nicotinamide adenine dinucleotide phosphate - reduced ⇌ Nicotinamide adenine dinucleotide phosphate + Shikimate in the cytoplasm. shikimate dehydrogenase (EC 1.1.1.25), encoded by E9M_RS05140 or WP_003663700.1. MetaNetX MNXR55917.
- ATP + Shikimate → ADP + proton + Shikimate 5-phosphate in the cytoplasm. shikimate kinase (EC 2.7.1.71), encoded by 857578.3.1611_1.peg. MetaNetX MNXR4842.
- Phosphoenolpyruvate + Shikimate 5-phosphate ⇌ 5-O-(1-Carboxyvinyl)-3-phosphoshikimate + hydrogenphosphate in the cytoplasm. 3-phosphoshikimate 1-carboxyvinyltransferase (EC 2.5.1.19), encoded by 857578.3.1565_23_6.peg. MetaNetX MNXR4464.
- 5-O-(1-Carboxyvinyl)-3-phosphoshikimate → chorismate + hydrogenphosphate in the cytoplasm. chorismate synthase (EC 4.2.3.5), encoded by 857578.3.1874.peg. MetaNetX MNXR1160.
- chorismate → Prephenate in the cytoplasm. chorismate mutase (EC 5.4.99.5), encoded by 857578.3.1564_10_13.peg. MetaNetX MNXR1159.
- L-Arogenate + Oxaloacetate ⇌ L-aspartate + Prephenate in the cytoplasm. L-arogenate:2-oxoglutarate aminotransferase (EC 2.6.1.57), encoded by 857578.3.135_20.peg. MetaNetX MNXR8691.
- proton + Prephenate → Carbon dioxide + Water + keto-phenylpyruvate in the cytoplasm. prephenate dehydratase (EC 4.2.1.51), encoded by 857578.3.1564_10_13.peg. MetaNetX MNXR4404.
- 2-Oxoglutarate + L-phenylalanine ⇌ L-glutamate + keto-phenylpyruvate in the cytoplasm. Phenylalanine Transaminase (EC 2.6.1.1, 2.6.1.42, 2.6.1.5, 2.6.1.57, 2.6.1.58, 2.6.1.9), encoded by 857578.3.135_20.peg. Rhea 25155; KEGG R00694; MetaNetX MNXR102631.
- Water + 2-Oxopent-4-enoate → 4-Hydroxy-2-oxopentanoate in the cytoplasm. 2-oxopent-4-enoate hydratase (EC 4.2.1.80), encoded by WP_036331951.1. MetaNetX MNXR69594.